AGORA2 Escherichia coli KTE186: Transport, periplasmatic (part 4 of 6)
Organism: Escherichia coli KTE186
1139 reactions.

reaction | equation | compartment | EC | gene rule | PMID
GLYC3Ptex: Glycerol 3-phosphate diffusion extracellular to periplasm | Glycerol 3-phosphate [extracellular space] <=> Glycerol 3-phosphate [periplasm] | several | - | - | -
GLYC3Pabcpp: sn-Glycerol 3-phosphate transport via ABC system, periplasmatic | ATP [cytosol] + Glycerol 3-phosphate [periplasm] + Water [cytosol] => ADP [cytosol] + Glycerol 3-phosphate [cytosol] + proton [cytosol] + hydrogenphosphate [cytosol] | several | 3.6.3.20 | - | -
GLYC3Ptipp: glycerol-3-phosphate transport in via proton symport irreversible, periplasmatic | Glycerol 3-phosphate [periplasm] + proton [periplasm] => Glycerol 3-phosphate [cytosol] + proton [cytosol] | several | - | - | -
GLYCLTtex: glycolate diffusion extracellular to periplasm | glycolate [extracellular space] <=> glycolate [periplasm] | several | - | - | -
GLYCLTt2rpp: glycolate transport via proton symport, reversible, periplasmatic | glycolate [periplasm] + proton [periplasm] <=> glycolate [cytosol] + proton [cytosol] | several | - | - | -
GLYCYStex: Gly-Cys diffusion extracellular to periplasm | Gly-Cys [extracellular space] <=> Gly-Cys [periplasm] | several | - | - | -
GLYCYSabcpp: Gly-Cys ABC transporter, periplasmatic | ATP [cytosol] + Gly-Cys [periplasm] + Water [cytosol] => ADP [cytosol] + Gly-Cys [cytosol] + proton [cytosol] + hydrogenphosphate [cytosol] | several | - | - | -
GLYCtex: Glycerol diffusion extracellular to periplasm | Glycerol [extracellular space] <=> Glycerol [periplasm] | several | - | - | -
GLYCtpp: Glycerol Transport via Channel, periplasmatic | Glycerol [cytosol] <=> Glycerol [periplasm] | several | - | - | -
GLYGLNtex: Glycyl-L-glutamine diffusion extracellular to periplasm | Glycyl-L-glutamine [extracellular space] <=> Glycyl-L-glutamine [periplasm] | several | - | - | -
GLYGLNabcpp: Glycyl-L-glutamine transport via ABC system, periplasmatic | ATP [cytosol] + Glycyl-L-glutamine [periplasm] + Water [cytosol] => ADP [cytosol] + Glycyl-L-glutamine [cytosol] + proton [cytosol] + hydrogenphosphate [cytosol] | several | - | - | -
GLYGLUtex: Glycyl-L-glutamate diffusion extracellular to periplasm | Glycyl-L-glutamate [extracellular space] <=> Glycyl-L-glutamate [periplasm] | several | - | - | -
GLYGLUabcpp: Glycyl-L-glutamate transport via ABC system, periplasmatic | ATP [cytosol] + Glycyl-L-glutamate [periplasm] + Water [cytosol] => ADP [cytosol] + Glycyl-L-glutamate [cytosol] + proton [cytosol] + hydrogenphosphate [cytosol] | several | - | - | -
GLYLEUtex: Glycylleucine diffusion extracellular to periplasm | Glycylleucine [extracellular space] <=> Glycylleucine [periplasm] | several | - | - | -
GLYLEUPEPT1tcpp: Transport of Glycylleucine by the Apical Pept1 Amino Acid Transporters, periplasmatic | Glycylleucine [periplasm] + proton [periplasm] => Glycylleucine [cytosol] + proton [cytosol] | several | - | - | -
GLYMETtex: Glycyl-L-methionine diffusion extracellular to periplasm | Glycyl-L-methionine [extracellular space] <=> Glycyl-L-methionine [periplasm] | several | - | - | -
GLYMETabcpp: Glycyl-L-methionine transport via ABC system, periplasmatic | ATP [cytosol] + Glycyl-L-methionine [periplasm] + Water [cytosol] => ADP [cytosol] + Glycyl-L-methionine [cytosol] + proton [cytosol] + hydrogenphosphate [cytosol] | several | - | - | -
GLYPHEtex: Glycylphenylalanine diffusion extracellular to periplasm | Glycylphenylalanine [extracellular space] <=> Glycylphenylalanine [periplasm] | several | - | - | -
GLYPHEabcpp: Glycyl-L-phenylalanine transport via ABC system, periplasmatic | ATP [cytosol] + Glycylphenylalanine [periplasm] + Water [cytosol] => ADP [cytosol] + Glycylphenylalanine [cytosol] + proton [cytosol] + hydrogenphosphate [cytosol] | several | - | - | -
GLYPROtex: Glycylproline diffusion extracellular to periplasm | Glycylproline [extracellular space] <=> Glycylproline [periplasm] | several | - | - | -
GLYPROabcpp: Glycyl-L-proline transport via ABC system, periplasmatic | ATP [cytosol] + Glycylproline [periplasm] + Water [cytosol] => ADP [cytosol] + Glycylproline [cytosol] + proton [cytosol] + hydrogenphosphate [cytosol] | several | - | - | -
GLYTYRtex: Glycyl-L-tyrosine diffusion extracellular to periplasm | Glycyl-L-tyrosine [extracellular space] <=> Glycyl-L-tyrosine [periplasm] | several | - | - | -
GLYTYRabcpp: Glycyl-L-tyrosine transport via ABC system, periplasmatic | ATP [cytosol] + Glycyl-L-tyrosine [periplasm] + Water [cytosol] => ADP [cytosol] + Glycyl-L-tyrosine [cytosol] + proton [cytosol] + hydrogenphosphate [cytosol] | several | - | - | -
GLYtex: Glycine diffusion extracellular to periplasm | Glycine [extracellular space] <=> Glycine [periplasm] | several | - | - | -
GLYt2rpp: Glycine Reversible Transport via Proton Symport, periplasmatic | Glycine [periplasm] + proton [periplasm] <=> Glycine [cytosol] + proton [cytosol] | several | - | - | -
GMFL_GLCtex: Gemfibrozil 1-O-Beta-Glucuronide diffusion extracellular to periplasm | Gemfibrozil 1-O-Beta-Glucuronide [extracellular space] <=> Gemfibrozil 1-O-Beta-Glucuronide [periplasm] | several | - | - | -
GMFL_GLCt2pp: Glucuronate transport in via proton symport Gemfibrozil 1-O-Beta-Glucuronide, periplasmatic | Gemfibrozil 1-O-Beta-Glucuronide [periplasm] + proton [periplasm] => Gemfibrozil 1-O-Beta-Glucuronide [cytosol] + proton [cytosol] | several | - | - | -
GMFL_MIII_GLCtex: M3 Glucuronide diffusion extracellular to periplasm | M3 Glucuronide [extracellular space] <=> M3 Glucuronide [periplasm] | several | - | - | -
GMFL_MIII_GLCt2pp: Glucuronate transport in via proton symport M3 Glucuronide, periplasmatic | M3 Glucuronide [periplasm] + proton [periplasm] => M3 Glucuronide [cytosol] + proton [cytosol] | several | - | - | -
GMFL_MIIItepp: beta-glucuronidase reaction product export Gemfibrozil M3 (Benzoic Acid Metabolite), periplasmatic | Gemfibrozil M3 (Benzoic Acid Metabolite) [cytosol] => Gemfibrozil M3 (Benzoic Acid Metabolite) [periplasm] | several | - | - | -
GMFL_MIIItex: Gemfibrozil M3 (Benzoic Acid Metabolite) diffusion extracellular to periplasm | Gemfibrozil M3 (Benzoic Acid Metabolite) [extracellular space] <=> Gemfibrozil M3 (Benzoic Acid Metabolite) [periplasm] | several | - | - | -
GMFL_MII_GLCtex: M2 Glucuronide diffusion extracellular to periplasm | M2 Glucuronide [extracellular space] <=> M2 Glucuronide [periplasm] | several | - | - | -
GMFL_MII_GLCt2pp: Glucuronate transport in via proton symport M2 Glucuronide, periplasmatic | M2 Glucuronide [periplasm] + proton [periplasm] => M2 Glucuronide [cytosol] + proton [cytosol] | several | - | - | -
GMFL_MIItepp: beta-glucuronidase reaction product export Gemfibrozil M2 (Benzyl Alcohol Metabolite), periplasmatic | Gemfibrozil M2 (Benzyl Alcohol Metabolite) [cytosol] => Gemfibrozil M2 (Benzyl Alcohol Metabolite) [periplasm] | several | - | - | -
GMFL_MIItex: Gemfibrozil M2 (Benzyl Alcohol Metabolite) diffusion extracellular to periplasm | Gemfibrozil M2 (Benzyl Alcohol Metabolite) [extracellular space] <=> Gemfibrozil M2 (Benzyl Alcohol Metabolite) [periplasm] | several | - | - | -
GMFL_MI_GLCtex: M1 Glucuronide diffusion extracellular to periplasm | M1 Glucuronide [extracellular space] <=> M1 Glucuronide [periplasm] | several | - | - | -
GMFL_MI_GLCt2pp: Glucuronate transport in via proton symport M1 Glucuronide, periplasmatic | M1 Glucuronide [periplasm] + proton [periplasm] => M1 Glucuronide [cytosol] + proton [cytosol] | several | - | - | -
GMFL_MItepp: beta-glucuronidase reaction product export Gemfibrozil M1 (4-Ring Hydroxylated Metabolite), periplasmatic | Gemfibrozil M1 (4-Ring Hydroxylated Metabolite) [cytosol] => Gemfibrozil M1 (4-Ring Hydroxylated Metabolite) [periplasm] | several | - | - | -
GMFL_MItex: Gemfibrozil M1 (4-Ring Hydroxylated Metabolite) diffusion extracellular to periplasm | Gemfibrozil M1 (4-Ring Hydroxylated Metabolite) [extracellular space] <=> Gemfibrozil M1 (4-Ring Hydroxylated Metabolite) [periplasm] | several | - | - | -
GMFLtepp: beta-glucuronidase reaction product export Gemfibrozil, periplasmatic | Gemfibrozil [cytosol] => Gemfibrozil [periplasm] | several | - | - | -
GMFLtex: Gemfibrozil diffusion extracellular to periplasm | Gemfibrozil [extracellular space] <=> Gemfibrozil [periplasm] | several | - | - | -
GSNtex: Guanosine diffusion extracellular to periplasm | Guanosine [extracellular space] <=> Guanosine [periplasm] | several | - | - | -
GSNt2rpp: Guanosine Transport in via Proton Symport Reversible, periplasmatic | Guanosine [periplasm] + proton [periplasm] <=> Guanosine [cytosol] + proton [cytosol] | several | - | - | -
GTACMPtex: glucuronide-thiomethyl-acetaminophen conjugate diffusion extracellular to periplasm | glucuronide-thiomethyl-acetaminophen conjugate [extracellular space] <=> glucuronide-thiomethyl-acetaminophen conjugate [periplasm] | several | - | - | -
GTACMPt2pp: Glucuronate transport in via proton symport glucuronide-thiomethyl-acetaminophen conjugate, periplasmatic | glucuronide-thiomethyl-acetaminophen conjugate [periplasm] + proton [periplasm] => glucuronide-thiomethyl-acetaminophen conjugate [cytosol] + proton [cytosol] | several | - | - | -
H2Otex: Water diffusion extracellular to periplasm | Water [extracellular space] <=> Water [periplasm] | several | - | - | -
H2Otpp: H2O Transport via Diffusion, periplasmatic | Water [periplasm] <=> Water [cytosol] | several | - | - | -
H2tdpp: hydrogen transport, periplasmatic | Hydrogen [cytosol] <=> Hydrogen [periplasm] | several | - | - | -
H2tex: Hydrogen diffusion extracellular to periplasm | Hydrogen [extracellular space] <=> Hydrogen [periplasm] | several | - | - | -
HDCAtex: Hexadecanoate (n-C16:0) diffusion extracellular to periplasm | Hexadecanoate (n-C16:0) [extracellular space] <=> Hexadecanoate (n-C16:0) [periplasm] | several | - | - | -
HDCAt2pp: Hexadecanoate transport via proton symport, periplasmatic | proton [periplasm] + Hexadecanoate (n-C16:0) [periplasm] => proton [cytosol] + Hexadecanoate (n-C16:0) [cytosol] | several | - | - | -
HEXStex: hexanesulfonate diffusion extracellular to periplasm | hexanesulfonate [extracellular space] <=> hexanesulfonate [periplasm] | several | - | - | -
HEXSabcpp: hexanesulfonate transport via ABC system, periplasmatic | ATP [cytosol] + Water [cytosol] + hexanesulfonate [periplasm] => ADP [cytosol] + proton [cytosol] + hexanesulfonate [cytosol] + hydrogenphosphate [cytosol] | several | - | - | -
HG2abcpp: Mercury (Hg+2) ABC transporter, periplasmatic | ATP [cytosol] + Water [cytosol] + Hg2+ [cytosol] => ADP [cytosol] + proton [cytosol] + Hg2+ [periplasm] + hydrogenphosphate [cytosol] | several | - | - | -
HG2tex: Hg2+ diffusion extracellular to periplasm | Hg2+ [extracellular space] <=> Hg2+ [periplasm] | several | - | - | -
HIS_Ltex: L-histidine diffusion extracellular to periplasm | L-histidine [extracellular space] <=> L-histidine [periplasm] | several | - | - | -
HISCAT1pp: Transport of L-Histidine by Y+ Transporter, periplasmatic | L-histidine [cytosol] <=> L-histidine [periplasm] | several | - | - | -
HISabcpp: L-histidine transport via ABC system, periplasmatic | ATP [cytosol] + Water [cytosol] + L-histidine [periplasm] => ADP [cytosol] + proton [cytosol] + L-histidine [cytosol] + hydrogenphosphate [cytosol] | several | 3.6.3.21 | - | -
HISt2pp: L histidine transport in via proton symport, periplasmatic | proton [periplasm] + L-histidine [periplasm] => proton [cytosol] + L-histidine [cytosol] | several | - | - | -
HST_37_DIGLCtex: Hesperetin 3,7-Diglucuronide diffusion extracellular to periplasm | Hesperetin 3,7-Diglucuronide [extracellular space] <=> Hesperetin 3,7-Diglucuronide [periplasm] | several | - | - | -
HST_37_DIGLCt2pp: Glucuronate transport in via proton symport Hesperetin 3 7-Diglucuronide, periplasmatic | proton [periplasm] + Hesperetin 3,7-Diglucuronide [periplasm] => proton [cytosol] + Hesperetin 3,7-Diglucuronide [cytosol] | several | - | - | -
HST_3GLC_7Stex: Hesperetin 3-O-Glucuronide 7-Sulfate diffusion extracellular to periplasm | Hesperetin 3-O-Glucuronide 7-Sulfate [extracellular space] <=> Hesperetin 3-O-Glucuronide 7-Sulfate [periplasm] | several | - | - | -
HST_3GLC_7St2pp: Glucuronate transport in via proton symport Hesperetin 3-O-Glucuronide 7-Sulfate, periplasmatic | proton [periplasm] + Hesperetin 3-O-Glucuronide 7-Sulfate [periplasm] => proton [cytosol] + Hesperetin 3-O-Glucuronide 7-Sulfate [cytosol] | several | - | - | -
HST_3_GLCtex: Hesperetin 3-O-Glucuronide (Aglycone Of Hesperidin) diffusion extracellular to periplasm | Hesperetin 3-O-Glucuronide (Aglycone Of Hesperidin) [extracellular space] <=> Hesperetin 3-O-Glucuronide (Aglycone Of Hesperidin) [periplasm] | several | - | - | -
HST_3_GLCt2pp: Glucuronate transport in via proton symport Hesperetin 3-O-Glucuronide (Aglycone Of Hesperidin), periplasmatic | proton [periplasm] + Hesperetin 3-O-Glucuronide (Aglycone Of Hesperidin) [periplasm] => proton [cytosol] + Hesperetin 3-O-Glucuronide (Aglycone Of Hesperidin) [cytosol] | several | - | - | -
HST_3_GLCtepp: beta-glucuronidase reaction product export Hesperetin 3-O-Glucuronide (Aglycone Of Hesperidin), periplasmatic | Hesperetin 3-O-Glucuronide (Aglycone Of Hesperidin) [cytosol] => Hesperetin 3-O-Glucuronide (Aglycone Of Hesperidin) [periplasm] | several | - | - | -
HST_3_Stepp: beta-glucuronidase reaction product export Hesperetin 3-O-Sulfate, periplasmatic | Hesperetin 3-O-Sulfate [cytosol] => Hesperetin 3-O-Sulfate [periplasm] | several | - | - | -
HST_3_Stex: Hesperetin 3-O-Sulfate diffusion extracellular to periplasm | Hesperetin 3-O-Sulfate [extracellular space] <=> Hesperetin 3-O-Sulfate [periplasm] | several | - | - | -
HST_7GLC_3Stex: Hesperetin 7-O-Glucuronide 3-Sulfate diffusion extracellular to periplasm | Hesperetin 7-O-Glucuronide 3-Sulfate [extracellular space] <=> Hesperetin 7-O-Glucuronide 3-Sulfate [periplasm] | several | - | - | -
HST_7GLC_3St2pp: Glucuronate transport in via proton symport Hesperetin 7-O-Glucuronide 3-Sulfate, periplasmatic | proton [periplasm] + Hesperetin 7-O-Glucuronide 3-Sulfate [periplasm] => proton [cytosol] + Hesperetin 7-O-Glucuronide 3-Sulfate [cytosol] | several | - | - | -
HST_7_GLCtex: Hesperetin 7-O-Glucuronide (Aglycone Of Hesperidin) diffusion extracellular to periplasm | Hesperetin 7-O-Glucuronide (Aglycone Of Hesperidin) [extracellular space] <=> Hesperetin 7-O-Glucuronide (Aglycone Of Hesperidin) [periplasm] | several | - | - | -
HST_7_GLCt2pp: Glucuronate transport in via proton symport Hesperetin 7-O-Glucuronide (Aglycone Of Hesperidin), periplasmatic | proton [periplasm] + Hesperetin 7-O-Glucuronide (Aglycone Of Hesperidin) [periplasm] => proton [cytosol] + Hesperetin 7-O-Glucuronide (Aglycone Of Hesperidin) [cytosol] | several | - | - | -
HST_7_GLCtepp: beta-glucuronidase reaction product export Hesperetin 7-O-Glucuronide (Aglycone Of Hesperidin), periplasmatic | Hesperetin 7-O-Glucuronide (Aglycone Of Hesperidin) [cytosol] => Hesperetin 7-O-Glucuronide (Aglycone Of Hesperidin) [periplasm] | several | - | - | -
HST_7_Stepp: beta-glucuronidase reaction product export Hesperetin 7-O-Sulfate, periplasmatic | Hesperetin 7-O-Sulfate [cytosol] => Hesperetin 7-O-Sulfate [periplasm] | several | - | - | -
HST_7_Stex: Hesperetin 7-O-Sulfate diffusion extracellular to periplasm | Hesperetin 7-O-Sulfate [extracellular space] <=> Hesperetin 7-O-Sulfate [periplasm] | several | - | - | -
HSTtepp: beta-glucuronidase reaction product export Hesperetin, periplasmatic | Hesperetin [cytosol] => Hesperetin [periplasm] | several | - | - | -
HSTtex: Hesperetin diffusion extracellular to periplasm | Hesperetin [extracellular space] <=> Hesperetin [periplasm] | several | - | - | -
HXANtex: Hypoxanthine diffusion extracellular to periplasm | Hypoxanthine [extracellular space] <=> Hypoxanthine [periplasm] | several | - | - | -
HYXNtipp: Hypoxanthine transport irreversible, periplasmatic | Hypoxanthine [periplasm] => Hypoxanthine [cytosol] | several | - | - | -
Htex: proton diffusion extracellular to periplasm | proton [extracellular space] <=> proton [periplasm] | several | - | - | -
IBUPGLUCtex: ibuprofen acyl glucuronide diffusion extracellular to periplasm | ibuprofen acyl glucuronide [extracellular space] <=> ibuprofen acyl glucuronide [periplasm] | several | - | - | -
IBUPGLUCt2pp: Glucuronate transport in via proton symport ibuprofen acyl glucuronide, periplasmatic | proton [periplasm] + ibuprofen acyl glucuronide [periplasm] => proton [cytosol] + ibuprofen acyl glucuronide [cytosol] | several | - | - | -
IBUP_Stepp: beta-glucuronidase reaction product export ibuprofen-S, periplasmatic | ibuprofen-S [cytosol] => ibuprofen-S [periplasm] | several | - | - | -
IBUP_Stex: ibuprofen-S diffusion extracellular to periplasm | ibuprofen-S [extracellular space] <=> ibuprofen-S [periplasm] | several | - | - | -
IDON_Ltex: L-Idonate diffusion extracellular to periplasm | L-Idonate [extracellular space] <=> L-Idonate [periplasm] | several | - | - | -
IDONt2rpp: L-idonate transport via proton symport, reversible, periplasmatic | proton [periplasm] + L-Idonate [periplasm] <=> proton [cytosol] + L-Idonate [cytosol] | several | 3.6.3 | - | -
ILE_Ltex: L-isoleucine diffusion extracellular to periplasm | L-isoleucine [extracellular space] <=> L-isoleucine [periplasm] | several | - | - | -
ILEabcpp: L-isoleucine transport via ABC system, periplasmatic | ATP [cytosol] + Water [cytosol] + L-isoleucine [periplasm] => ADP [cytosol] + proton [cytosol] + L-isoleucine [cytosol] + hydrogenphosphate [cytosol] | several | - | - | -
ILEt2rpp: L-isoleucine reversible transport via proton symport, periplasmatic | proton [periplasm] + L-isoleucine [periplasm] <=> proton [cytosol] + L-isoleucine [cytosol] | several | - | - | -
IMN_GLCtex: Indomethacin Glucuronide diffusion extracellular to periplasm | Indomethacin Glucuronide [extracellular space] <=> Indomethacin Glucuronide [periplasm] | several | - | - | -
IMN_GLCt2pp: Glucuronate transport in via proton symport Indomethacin Glucuronide, periplasmatic | proton [periplasm] + Indomethacin Glucuronide [periplasm] => proton [cytosol] + Indomethacin Glucuronide [cytosol] | several | - | - | -
IMNtepp: beta-glucuronidase reaction product export Indomethacin, periplasmatic | Indomethacin [cytosol] => Indomethacin [periplasm] | several | - | - | -
IMNtex: Indomethacin diffusion extracellular to periplasm | Indomethacin [extracellular space] <=> Indomethacin [periplasm] | several | - | - | -
IND3ACtex: indole-3-acetate diffusion extracellular to periplasm | indole-3-acetate [extracellular space] <=> indole-3-acetate [periplasm] | several | - | - | -
IND3ACt2rpp: Indole-3-acetate transport in via proton symport reversible, periplasmatic | proton [periplasm] + indole-3-acetate [periplasm] <=> proton [cytosol] + indole-3-acetate [cytosol] | several | - | - | -
INDOLEtex: Indole diffusion extracellular to periplasm | Indole [extracellular space] <=> Indole [periplasm] | several | - | - | -
INDOLEt2rpp: Indole transport via proton symport, reversible, periplasmatic | proton [periplasm] + Indole [periplasm] <=> proton [cytosol] + Indole [cytosol] | several | - | - | -
INOSTtex: myo-inositol diffusion extracellular to periplasm | myo-inositol [extracellular space] <=> myo-inositol [periplasm] | several | - | - | -
INSTt2rpp: Transport of Inositol via Proton Symport, periplasmatic | proton [periplasm] + myo-inositol [periplasm] <=> proton [cytosol] + myo-inositol [cytosol] | several | - | - | -
INStex: Inosine diffusion extracellular to periplasm | Inosine [extracellular space] <=> Inosine [periplasm] | several | - | - | -
INSt2pp: Inosine Transport in via Proton Symport, Reversible, periplasmatic | proton [periplasm] + Inosine [periplasm] <=> proton [cytosol] + Inosine [cytosol] | several | - | - | -
INV_M1tex: Indanyl Glucuronide M1 diffusion extracellular to periplasm | Indanyl Glucuronide M1 [extracellular space] <=> Indanyl Glucuronide M1 [periplasm] | several | - | - | -
INV_M1t2pp: Glucuronate transport in via proton symport Indanyl Glucuronide M1, periplasmatic | proton [periplasm] + Indanyl Glucuronide M1 [periplasm] => proton [cytosol] + Indanyl Glucuronide M1 [cytosol] | several | - | - | -
INVtepp: beta-glucuronidase reaction product export Indinavir, periplasmatic | Indinavir [cytosol] => Indinavir [periplasm] | several | - | - | -
INVtex: Indinavir diffusion extracellular to periplasm | Indinavir [extracellular space] <=> Indinavir [periplasm] | several | - | - | -
ISETACtex: Isethionic acid diffusion extracellular to periplasm | Isethionic acid [extracellular space] <=> Isethionic acid [periplasm] | several | - | - | -
ISETACabcpp: isethionate transport via ABC system, periplasmatic | ATP [cytosol] + Water [cytosol] + Isethionic acid [periplasm] => ADP [cytosol] + proton [cytosol] + Isethionic acid [cytosol] + hydrogenphosphate [cytosol] | several | - | - | -
ISNZDtex: Isoniazid diffusion extracellular to periplasm | Isoniazid [extracellular space] <=> Isoniazid [periplasm] | several | - | - | -
ISNZDppp: Isoniazid permease, periplasmatic | Isoniazid [periplasm] <=> Isoniazid [cytosol] | several | - | - | -
ISOSORBIDE_5MN_GLCtex: Isosorbide 5-Mononitrate 2-Beta-D-Glucuronide diffusion extracellular to periplasm | Isosorbide 5-Mononitrate 2-Beta-D-Glucuronide [extracellular space] <=> Isosorbide 5-Mononitrate 2-Beta-D-Glucuronide [periplasm] | several | - | - | -
ISOSORBIDE_5MN_GLCt2pp: Glucuronate transport in via proton symport Isosorbide 5-Mononitrate 2-Beta-D-Glucuronide, periplasmatic | proton [periplasm] + Isosorbide 5-Mononitrate 2-Beta-D-Glucuronide [periplasm] => proton [cytosol] + Isosorbide 5-Mononitrate 2-Beta-D-Glucuronide [cytosol] | several | - | - | -
ISOSORBIDE_5MNtepp: beta-glucuronidase reaction product export Isosorbide 5-Mononitrate, periplasmatic | Isosorbide 5-Mononitrate [cytosol] => Isosorbide 5-Mononitrate [periplasm] | several | - | - | -
ISOSORBIDE_5MNtex: Isosorbide 5-Mononitrate  diffusion extracellular to periplasm | Isosorbide 5-Mononitrate [extracellular space] <=> Isosorbide 5-Mononitrate [periplasm] | several | - | - | -
KPROFEN_GLCtex: Ketoprofen Glucuronide diffusion extracellular to periplasm | Ketoprofen Glucuronide [extracellular space] <=> Ketoprofen Glucuronide [periplasm] | several | - | - | -
KPROFEN_GLCt2pp: Glucuronate transport in via proton symport Ketoprofen Glucuronide, periplasmatic | proton [periplasm] + Ketoprofen Glucuronide [periplasm] => proton [cytosol] + Ketoprofen Glucuronide [cytosol] | several | - | - | -
KPROFENtepp: beta-glucuronidase reaction product export Ketoprofen (2-(3-Benzoylphenyl)Propionic Acid), periplasmatic | Ketoprofen (2-(3-Benzoylphenyl)Propionic Acid) [cytosol] => Ketoprofen (2-(3-Benzoylphenyl)Propionic Acid) [periplasm] | several | - | - | -
KPROFENtex: Ketoprofen (2-(3-Benzoylphenyl)Propionic Acid) diffusion extracellular to periplasm | Ketoprofen (2-(3-Benzoylphenyl)Propionic Acid) [extracellular space] <=> Ketoprofen (2-(3-Benzoylphenyl)Propionic Acid) [periplasm] | several | - | - | -
Ktex: potassium diffusion extracellular to periplasm | potassium [extracellular space] <=> potassium [periplasm] | several | - | - | -
Kt1rpp: potassium transport via uniport reversible (facilitated diffusion), periplasmatic | potassium [periplasm] <=> potassium [cytosol] | several | - | - | -
Kt3pp: potassium proton antiporter irreversible, periplasmatic | proton [periplasm] + potassium [cytosol] => proton [cytosol] + potassium [periplasm] | several | - | - | -
LACTLtex: Lactulose diffusion extracellular to periplasm | Lactulose [extracellular space] <=> Lactulose [periplasm] | several | - | - | -
LACTLtpp: Lactulose transport via proton symport, periplasmatic | proton [periplasm] + Lactulose [periplasm] <=> proton [cytosol] + Lactulose [cytosol] | several | - | - | -
LAC_Dtex: D-lactate diffusion extracellular to periplasm | D-lactate [extracellular space] <=> D-lactate [periplasm] | several | - | - | -
D_LACt2pp: D-Lactate Transport via Proton Symport, periplasmatic | proton [periplasm] + D-lactate [periplasm] <=> proton [cytosol] + D-lactate [cytosol] | several | - | - | -
LAC_Ltex: L-lactate diffusion extracellular to periplasm | L-lactate [extracellular space] <=> L-lactate [periplasm] | several | - | - | -
L_LACt2rpp: L-Lactate Reversible Transport via Proton Symport, periplasmatic | proton [periplasm] + L-lactate [periplasm] <=> proton [cytosol] + L-lactate [cytosol] | several | - | - | -
LCTStex: Lactose diffusion extracellular to periplasm | Lactose [extracellular space] <=> Lactose [periplasm] | several | - | - | -
LCTSabcpp: lactose transport via ABC system (import), periplasmatic | ATP [cytosol] + Water [cytosol] + Lactose [periplasm] => ADP [cytosol] + proton [cytosol] + Lactose [cytosol] + hydrogenphosphate [cytosol] | several | - | - | -
LCTStpp: Lactose transport via proton symport, periplasmatic | proton [periplasm] + Lactose [periplasm] <=> proton [cytosol] + Lactose [cytosol] | several | - | - | -
LCYSTtex: L-cysteate(1-) diffusion extracellular to periplasm | L-cysteate(1-) [extracellular space] <=> L-cysteate(1-) [periplasm] | several | - | - | -
LCYSTabcpp: L-cysteate transport via ABC system, periplasmatic | L-cysteate(1-) [periplasm] + ATP [cytosol] + Water [cytosol] => L-cysteate(1-) [cytosol] + ADP [cytosol] + proton [cytosol] + hydrogenphosphate [cytosol] | several | - | - | -
LEU_Ltex: L-leucine diffusion extracellular to periplasm | L-leucine [extracellular space] <=> L-leucine [periplasm] | several | - | - | -
LEUabcpp: L-leucine transport via ABC system, periplasmatic | ATP [cytosol] + Water [cytosol] + L-leucine [periplasm] => ADP [cytosol] + proton [cytosol] + L-leucine [cytosol] + hydrogenphosphate [cytosol] | several | - | - | -
LEUt2rpp: L-leucine reversible transport via proton symport, periplasmatic | proton [periplasm] + L-leucine [periplasm] <=> proton [cytosol] + L-leucine [cytosol] | several | - | - | -
LST4EXPtepp: beta-glucuronidase reaction product export Losartan-E3174/ losartan-M6, periplasmatic | Losartan-E3174/ losartan-M6 [cytosol] => Losartan-E3174/ losartan-M6 [periplasm] | several | - | - | -
LST4EXPtex: Losartan-E3174/ losartan-M6 diffusion extracellular to periplasm | Losartan-E3174/ losartan-M6 [extracellular space] <=> Losartan-E3174/ losartan-M6 [periplasm] | several | - | - | -
LSTN1GLUCtex: Losartan-N1-glucuronide diffusion extracellular to periplasm | Losartan-N1-glucuronide [extracellular space] <=> Losartan-N1-glucuronide [periplasm] | several | - | - | -
LSTN1GLUCt2pp: Glucuronate transport in via proton symport Losartan-N1-glucuronide, periplasmatic | proton [periplasm] + Losartan-N1-glucuronide [periplasm] => proton [cytosol] + Losartan-N1-glucuronide [cytosol] | several | - | - | -
LSTNM4tex: Losartan-M4 (glucuronide derivative) diffusion extracellular to periplasm | Losartan-M4 (glucuronide derivative) [extracellular space] <=> Losartan-M4 (glucuronide derivative) [periplasm] | several | - | - | -
LSTNM4t2pp: Glucuronate transport in via proton symport Losartan-M4 (glucuronide derivative), periplasmatic | proton [periplasm] + Losartan-M4 (glucuronide derivative) [periplasm] => proton [cytosol] + Losartan-M4 (glucuronide derivative) [cytosol] | several | - | - | -
LSTNM7tex: Losartan-N2-glucuronide / Losartan-M7 diffusion extracellular to periplasm | Losartan-N2-glucuronide / Losartan-M7 [extracellular space] <=> Losartan-N2-glucuronide / Losartan-M7 [periplasm] | several | - | - | -
LSTNM7t2pp: Glucuronate transport in via proton symport Losartan-N2-glucuronide / Losartan-M7, periplasmatic | proton [periplasm] + Losartan-N2-glucuronide / Losartan-M7 [periplasm] => proton [cytosol] + Losartan-N2-glucuronide / Losartan-M7 [cytosol] | several | - | - | -
LSTNtepp: beta-glucuronidase reaction product export Losartan, periplasmatic | Losartan [cytosol] => Losartan [periplasm] | several | - | - | -
LSTNtex: Losartan diffusion extracellular to periplasm | Losartan [extracellular space] <=> Losartan [periplasm] | several | - | - | -
M01989tex: Glycodeoxycholic Acid diffusion extracellular to periplasm | Glycodeoxycholic Acid [extracellular space] <=> Glycodeoxycholic Acid [periplasm] | several | - | - | -
MALTHXtex: Maltohexaose diffusion extracellular to periplasm | Maltohexaose [extracellular space] <=> Maltohexaose [periplasm] | several | - | - | -
MALTHXabcpp: maltohexaose transport via ABC system, periplasmatic | ATP [cytosol] + Water [cytosol] + Maltohexaose [periplasm] => ADP [cytosol] + proton [cytosol] + Maltohexaose [cytosol] + hydrogenphosphate [cytosol] | several | - | - | -
MALTTRtex: maltotriose diffusion extracellular to periplasm | maltotriose [extracellular space] <=> maltotriose [periplasm] | several | - | - | -
MALTTRabcpp: Maltotriose transport via ABC system, periplasmatic | ATP [cytosol] + Water [cytosol] + maltotriose [periplasm] => ADP [cytosol] + proton [cytosol] + maltotriose [cytosol] + hydrogenphosphate [cytosol] | several | 3.6.3 | - | -
MALTtex: Maltose diffusion extracellular to periplasm | Maltose [extracellular space] <=> Maltose [periplasm] | several | - | - | -
MALTabcpp: maltose transport via ABC system, periplasmatic | ATP [cytosol] + Water [cytosol] + Maltose [periplasm] => ADP [cytosol] + proton [cytosol] + Maltose [cytosol] + hydrogenphosphate [cytosol] | several | 3.6.3.19 | - | -
MALTptspp: maltose transport via PEP:Pyr PTS, periplasmatic | Maltose [periplasm] + Phosphoenolpyruvate [cytosol] => Maltose 6-phosphate [cytosol] + Pyruvate [cytosol] | several | - | - | -
MAL_Ltex: (S)-malate(2-) diffusion extracellular to periplasm | L-malate [extracellular space] <=> L-malate [periplasm] | several | - | - | -
MALt2_2pp: Malate transport via proton symport (2 H), periplasmatic | 2 proton [periplasm] + L-malate [periplasm] => 2 proton [cytosol] + L-malate [cytosol] | several | - | - | -
MALt2rpp: L-malate reversible transport via proton symport, periplasmatic | proton [periplasm] + L-malate [periplasm] <=> proton [cytosol] + L-malate [cytosol] | several | - | - | -
MAN6Ptex: D-Mannose 6-phosphate diffusion extracellular to periplasm | D-Mannose 6-phosphate [extracellular space] <=> D-Mannose 6-phosphate [periplasm] | several | - | - | -
MAN6Pt6_2pp: Mannose-6-phosphate transport via phosphate antiport, periplasmatic | D-Mannose 6-phosphate [periplasm] + 2 hydrogenphosphate [cytosol] => D-Mannose 6-phosphate [cytosol] + 2 hydrogenphosphate [periplasm] | several | - | - | -
MANTRtex: mannotriose (beta-1,4) diffusion extracellular to periplasm | mannotriose (beta-1,4) [extracellular space] <=> mannotriose (beta-1,4) [periplasm] | several | - | - | -
MANTRabcpp: mannotriose transport via ABC transporter, periplasmatic | ATP [cytosol] + Water [cytosol] + mannotriose (beta-1,4) [periplasm] => ADP [cytosol] + proton [cytosol] + mannotriose (beta-1,4) [cytosol] + hydrogenphosphate [cytosol] | several | - | - | -
MANtex: D-Mannose diffusion extracellular to periplasm | D-Mannose [extracellular space] <=> D-Mannose [periplasm] | several | - | - | -
MANabcpp: mannose transport via ABC transporter, periplasmatic | ATP [cytosol] + Water [cytosol] + D-Mannose [periplasm] => ADP [cytosol] + proton [cytosol] + D-Mannose [cytosol] + hydrogenphosphate [cytosol] | several | - | - | -
MANptspp: D-mannose transport via PEP:Pyr PTS, periplasmatic | D-Mannose [periplasm] + Phosphoenolpyruvate [cytosol] => D-Mannose 6-phosphate [cytosol] + Pyruvate [cytosol] | several | - | - | -
MDZGLCtex: Midazolam-Glucuronide diffusion extracellular to periplasm | Midazolam-Glucuronide [extracellular space] <=> Midazolam-Glucuronide [periplasm] | several | - | - | -
MDZGLCt2pp: Glucuronate transport in via proton symport Midazolam-glucuronide, periplasmatic | proton [periplasm] + Midazolam-Glucuronide [periplasm] => proton [cytosol] + Midazolam-Glucuronide [cytosol] | several | - | - | -
MDZ_GLCtex: Midazolam Glucuronide diffusion extracellular to periplasm | Midazolam Glucuronide [extracellular space] <=> Midazolam Glucuronide [periplasm] | several | - | - | -
MDZ_GLCt2pp: Glucuronate transport in via proton symport Midazolam Glucuronide, periplasmatic | proton [periplasm] + Midazolam Glucuronide [periplasm] => proton [cytosol] + Midazolam Glucuronide [cytosol] | several | - | - | -
MDZtepp: beta-glucuronidase reaction product export Midazolam, periplasmatic | Midazolam [cytosol] => Midazolam [periplasm] | several | - | - | -
MDZtex: Midazolam diffusion extracellular to periplasm | Midazolam [extracellular space] <=> Midazolam [periplasm] | several | - | - | -
MEOHtex: methanol diffusion extracellular to periplasm | methanol [extracellular space] <=> methanol [periplasm] | several | - | - | -
MEOHt2pp: Methanol Diffusion, periplasmatic | methanol [periplasm] <=> methanol [cytosol] | several | - | - | -
METALAtex: L-methionyl-L-alanine diffusion extracellular to periplasm | L-methionyl-L-alanine [extracellular space] <=> L-methionyl-L-alanine [periplasm] | several | - | - | -
METALAabcpp: L-methionyl-L-alanine transport via ABC system, periplasmatic | ATP [cytosol] + Water [cytosol] + L-methionyl-L-alanine [periplasm] => ADP [cytosol] + proton [cytosol] + L-methionyl-L-alanine [cytosol] + hydrogenphosphate [cytosol] | several | - | - | -
METSOX_R_Ltex: L-methionine-R-sulfoxide diffusion extracellular to periplasm | L-methionine-R-sulfoxide [extracellular space] <=> L-methionine-R-sulfoxide [periplasm] | several | - | - | -
METSOX2abcpp: L-methionine R-oxide transport via ABC system, periplasmatic | ATP [cytosol] + Water [cytosol] + L-methionine-R-sulfoxide [periplasm] => ADP [cytosol] + proton [cytosol] + L-methionine-R-sulfoxide [cytosol] + hydrogenphosphate [cytosol] | several | - | - | -
METSOX_S_Ltex: L-Methionine Sulfoxide diffusion extracellular to periplasm | L-Methionine Sulfoxide [extracellular space] <=> L-Methionine Sulfoxide [periplasm] | several | - | - | -
METSOX1abcpp: L-methionine S-oxide transport via ABC system, periplasmatic | ATP [cytosol] + Water [cytosol] + L-Methionine Sulfoxide [periplasm] => ADP [cytosol] + proton [cytosol] + L-Methionine Sulfoxide [cytosol] + hydrogenphosphate [cytosol] | several | - | - | -
MET_Dtex: D-Methionine diffusion extracellular to periplasm | D-Methionine [extracellular space] <=> D-Methionine [periplasm] | several | - | - | -
METDabcpp: D-methionine transport via ABC system, periplasmatic | ATP [cytosol] + Water [cytosol] + D-Methionine [periplasm] => ADP [cytosol] + proton [cytosol] + D-Methionine [cytosol] + hydrogenphosphate [cytosol] | several | - | - | -
MET_Ltex: L-methionine diffusion extracellular to periplasm | L-methionine [extracellular space] <=> L-methionine [periplasm] | several | - | - | -
METabcpp: L-methionine transport via ABC system, periplasmatic | ATP [cytosol] + Water [cytosol] + L-methionine [periplasm] => ADP [cytosol] + proton [cytosol] + L-methionine [cytosol] + hydrogenphosphate [cytosol] | several | - | - | -
MG2tex: magnesium diffusion extracellular to periplasm | magnesium [extracellular space] <=> magnesium [periplasm] | several | - | - | -
MG2abcpp: magnesium transport via ABC system, periplasmatic | ATP [cytosol] + Water [cytosol] + magnesium [periplasm] => ADP [cytosol] + proton [cytosol] + magnesium [cytosol] + hydrogenphosphate [cytosol] | several | - | - | -
MGt5pp: magnesium transport in/out via permease (no H+), periplasmatic | magnesium [cytosol] <=> magnesium [periplasm] | several | - | - | -
MISO_GLCtex: Misonidazole Glucuronide diffusion extracellular to periplasm | Misonidazole Glucuronide [extracellular space] <=> Misonidazole Glucuronide [periplasm] | several | - | - | -
MISO_GLCt2pp: Glucuronate transport in via proton symport Misonidazole Glucuronide, periplasmatic | proton [periplasm] + Misonidazole Glucuronide [periplasm] => proton [cytosol] + Misonidazole Glucuronide [cytosol] | several | - | - | -
MISOtepp: beta-glucuronidase reaction product export Misonidazole, periplasmatic | Misonidazole [cytosol] => Misonidazole [periplasm] | several | - | - | -
MISOtex: Misonidazole diffusion extracellular to periplasm | Misonidazole [extracellular space] <=> Misonidazole [periplasm] | several | - | - | -
MK8tpp: Menaquinone Secretion/ Uptake (Menaquinone 8), periplasmatic | Menaquinone 8 [cytosol] <=> Menaquinone 8 [periplasm] | several | - | - | -
MQN8tex: Menaquinone 8 diffusion extracellular to periplasm | Menaquinone 8 [extracellular space] <=> Menaquinone 8 [periplasm] | several | - | - | -
MN2tex: Mn2+ diffusion extracellular to periplasm | Mn2+ [extracellular space] <=> Mn2+ [periplasm] | several | - | - | -
MNabcpp: manganese transport via ABC system, periplasmatic | ATP [cytosol] + Water [cytosol] + Mn2+ [periplasm] => ADP [cytosol] + proton [cytosol] + Mn2+ [cytosol] + hydrogenphosphate [cytosol] | several | - | - | -
MNt2pp: manganese transport in via proton symport, periplasmatic | proton [periplasm] + Mn2+ [periplasm] => proton [cytosol] + Mn2+ [cytosol] | several | - | - | -